One subsystem of AGORA2 Blautia torques ERR2230104, a genome-scale metabolic model of Blautia torques ERR2230104, version 2.01: 3 reactions and 3 genes.

- 2-Oxobutanoate + CoA -> Formate + Propanoyl-CoA in the cytosol. 2-Oxobutanoate formate lyase (EC 2.3.1.54), encoded by ERR2230104.contigs.RAST.CDS.1258.
- phosphate + Propanoyl-CoA -> CoA + Propanoyl phosphate in the cytosol. Phosphate acetyltransferase (EC 2.3.1.8), encoded by ERR2230104.contigs.RAST.CDS.827.
- ADP + Propanoyl phosphate <-> ATP + Propionate in the cytosol. Propionate kinase (EC 2.7.2.1), encoded by ERR2230104.contigs.RAST.CDS.828.

Genes: ERR2230104.contigs.RAST.CDS.1258, ERR2230104.contigs.RAST.CDS.828, ERR2230104.contigs.RAST.CDS.827

Subsystem: Propanoate metabolism